# Glycerophospholipid metabolism - Serratia fonticola DSM 4576
KEGG pathway sfw00564
Organism: Serratia fonticola DSM 4576 (Prokaryotes > Bacteria > Enterobacteria > Serratia)
The steps and any description are KEGG's general ones. This genome's genes are matched to them by orthology.
Class: Metabolism > Lipid metabolism

Phosphatidylethanolamine (PE) biosynthesis, PA => PS => PE (module M00093, complete in this genome)
(1) Phosphatidate => CDP-diacylglycerol. CTP + Phosphatidate <=> Diphosphate + CDP-diacylglycerol (R01799, EC 2.7.7.41). Catalysed by phosphatidate cytidylyltransferase: cdsA (WN53_01715).
(2) CDP-diacylglycerol => Phosphatidylserine. CDP-diacylglycerol + L-Serine <=> CMP + Phosphatidylserine (R01800, EC 2.7.8.8). Catalysed by CDP-diacylglycerol---serine O-phosphatidyltransferase: pssA (WN53_01530).
(3) Phosphatidylserine => Phosphatidylethanolamine. Phosphatidylserine <=> Phosphatidylethanolamine + CO2 (R02055, EC 4.1.1.65). Catalysed by phosphatidylserine decarboxylase: WN53_10235.

Further reactions
1,2-Diacyl-sn-glycerol => Phosphatidate. ATP + 1,2-Diacyl-sn-glycerol <=> ADP + Phosphatidate (R02240, EC 2.7.1.107). Catalysed by diacylglycerol kinase (ATP): WN53_05445.
Phosphatidylcholine => 1-Acyl-sn-glycero-3-phosphocholine. Phosphatidylcholine + H2O <=> 1-Acyl-sn-glycero-3-phosphocholine + Fatty acid (R01315, EC 3.1.1.4). Catalysed by phospholipase A1/A2: WN53_09385.
Phosphatidylcholine => 2-Acyl-sn-glycero-3-phosphocholine. Phosphatidylcholine + H2O <=> 2-Acyl-sn-glycero-3-phosphocholine + Fatty acid (R01316, EC 3.1.1.32). Catalysed by phospholipase A1/A2: WN53_09385.
sn-Glycero-3-phosphocholine => sn-Glycerol 3-phosphate + Choline. sn-Glycero-3-phosphocholine + H2O <=> Choline + sn-Glycerol 3-phosphate (R01030, EC 3.1.4.46). Catalysed by glycerophosphoryl diester phosphodiesterase: ugpQ (WN53_09600), glpQ (WN53_09425).
sn-Glycerol 3-phosphate <=> Glycerone phosphate. sn-Glycerol 3-phosphate + NAD+ <=> Glycerone phosphate + NADH + H+ (R00842, EC 1.1.1.94). Catalysed by glycerol-3-phosphate dehydrogenase (NAD(P)+): WN53_07205.
1-Acyl-sn-glycerol 3-phosphate => Phosphatidate. Phosphatidate + CoA <=> 1-Acyl-sn-glycerol 3-phosphate + Acyl-CoA (R02241, EC 2.3.1.51). Catalysed by 1-acyl-sn-glycerol-3-phosphate acyltransferase: WN53_04150.
sn-Glycerol 3-phosphate <=> Glycerone phosphate. sn-Glycerol 3-phosphate + NADP+ <=> Glycerone phosphate + NADPH + H+ (R00844, EC 1.1.1.94). Catalysed by glycerol-3-phosphate dehydrogenase (NAD(P)+): WN53_07205.
sn-Glycerol 3-phosphate <=> Glycerone phosphate. sn-Glycerol 3-phosphate + FAD <=> Glycerone phosphate + FADH2 (R00848, EC 1.1.5.3). Catalysed by glycerol-3-phosphate dehydrogenase: glpD (WN53_06360), WN53_09435; glycerol-3-phosphate dehydrogenase subunit B: WN53_09440; glycerol-3-phosphate dehydrogenase subunit C: glpC (WN53_09445).
sn-Glycerol 3-phosphate => 1-Acyl-sn-glycerol 3-phosphate. sn-Glycerol 3-phosphate + Acyl-CoA <=> 1-Acyl-sn-glycerol 3-phosphate + CoA (R00851, EC 2.3.1.15). Catalysed by glycerol-3-phosphate O-acyltransferase: WN53_05450.
sn-Glycerol 3-phosphate => 1-Acyl-sn-glycerol 3-phosphate. Acyl phosphate + sn-Glycerol 3-phosphate <=> 1-Acyl-sn-glycerol 3-phosphate + Orthophosphate (R12241, EC 2.3.1.275). Catalysed by acyl phosphate:glycerol-3-phosphate acyltransferase: WN53_04375.
Phosphatidylserine => 2-Acyl-sn-glycero-3-phosphoserine. Phosphatidylserine + H2O <=> 2-Acyl-sn-glycero-3-phosphoserine + Fatty acid (R04034, EC 3.1.1.32). Catalysed by phospholipase A1/A2: WN53_09385.
Phosphatidylethanolamine => 1-Acyl-sn-glycero-3-phosphoethanolamine. Phosphatidylethanolamine + H2O <=> 1-Acyl-sn-glycero-3-phosphoethanolamine + Fatty acid (R02053, EC 3.1.1.4). Catalysed by phospholipase A1/A2: WN53_09385.
sn-Glycero-3-phosphoethanolamine => Ethanolamine + sn-Glycerol 3-phosphate. sn-Glycero-3-phosphoethanolamine + H2O <=> Ethanolamine + sn-Glycerol 3-phosphate (R01470, EC 3.1.4.46). Catalysed by glycerophosphoryl diester phosphodiesterase: ugpQ, glpQ.
Phosphatidylethanolamine => 2-Acyl-sn-glycero-3-phosphoethanolamine. Phosphatidylethanolamine + H2O <=> 2-Acyl-sn-glycero-3-phosphoethanolamine + Fatty acid (R02054, EC 3.1.1.32). Catalysed by phospholipase A1/A2: WN53_09385.
2-Acyl-sn-glycero-3-phosphoethanolamine => Phosphatidylethanolamine. Acyl-[acyl-carrier protein] + 2-Acyl-sn-glycero-3-phosphoethanolamine <=> Acyl-carrier protein + Phosphatidylethanolamine (R04864, EC 2.3.1.40). Catalysed by acyl-[acyl-carrier-protein]-phospholipid O-acyltransferase / long-chain-fatty-acid--[acyl-carrier-protein] ligase: WN53_01980.
CDP-diacylglycerol => Phosphatidate. CDP-diacylglycerol + H2O <=> CMP + Phosphatidate (R01797, EC 3.6.1.26). Catalysed by CDP-diacylglycerol pyrophosphatase: WN53_06740.
CDP-diacylglycerol => Phosphatidylglycerophosphate. CDP-diacylglycerol + sn-Glycerol 3-phosphate <=> CMP + Phosphatidylglycerophosphate (R01801, EC 2.7.8.5). Catalysed by CDP-diacylglycerol---glycerol-3-phosphate 3-phosphatidyltransferase: WN53_18955.
Phosphatidylglycerophosphate => Phosphatidylglycerol. Phosphatidylglycerophosphate + H2O <=> Phosphatidylglycerol + Orthophosphate (R02029, EC 3.1.3.27). Catalysed by phosphatidylglycerophosphatase B: WN53_22045; phosphatidylglycerophosphatase C: WN53_00945, WN53_08825.
Phosphatidylglycerol => Cardiolipin. 2 Phosphatidylglycerol <=> Cardiolipin + Glycerol (R07390, EC 2.7.8.-). Catalysed by cardiolipin synthase A/B: cls (WN53_22200).

Other genes on the map
WN53_09405: lysophospholipase L2 [K01048; EC 3.1.1.5]

Compounds on the reference map, across all species
Acyl-CoA; L-Serine; Acetaldehyde; sn-Glycerol 3-phosphate; Glycerone phosphate; Choline; Phosphatidylcholine; Ethanolamine; CDP-diacylglycerol; CDP-choline; Phosphatidylglycerol; Ethanolamine phosphate; Phosphatidylethanolamine; Phosphatidate; CDP-glycerol; CDP-ethanolamine; Choline phosphate; sn-Glycerol 1-phosphate; 1,2-Diacyl-sn-glycerol; sn-Glycero-3-phosphocholine; 1-Acyl-sn-glycerol 3-phosphate; 1-Phosphatidyl-D-myo-inositol; N-Methylethanolamine phosphate; sn-Glycero-3-phosphoethanolamine; Phosphatidyl-N-methylethanolamine; Acetylcholine; Phosphatidylserine; Acylglycerone phosphate; 1-Acylglycerophosphoinositol; L-Serine-phosphoethanolamine; Phosphatidylglycerophosphate; 2-Acyl-sn-glycerol 3-phosphate; 1-Acyl-sn-glycero-3-phosphocholine; 2-Acyl-sn-glycero-3-phosphocholine; Phosphatidyl-N-dimethylethanolamine; 1-Acyl-sn-glycero-3-phosphoethanolamine; 3-(O-Geranylgeranyl)-sn-glycerol 1-phosphate; 2,3-Bis-(O-geranylgeranyl)-sn-glycerol 1-phosphate; 2-Acyl-sn-glycero-3-phosphoethanolamine; 2-Acyl-sn-glycero-3-phosphoserine; Aminoacyl-phosphatidylglycerol; Cardiolipin; Triethanolamine; Diethanolamine; Phosphodimethylethanolamine; CDP-2,3-bis-(O-geranylgeranyl)-sn-glycerol; 1-Acyl-sn-glycero-3-phosphoserine; 1-Acyl-sn-glycero-3-phosphoglycerol; Monolysocardiolipin; Diacylglycerylhomoserine; Diacylglyceryl-N,N,N-trimethylhomoserine; 2,3-Bis-(O-geranylgeranyl)-sn-glycero-1-phospho-L-serine; 2,3-Bis-(O-phytanyl)-sn-glycerol 1-phosphate; Heptaprenylglyceryl phosphate; Heptaprenylglycerol; Diacetylheptaprenylglycerol

Modules complete in this genome
Phosphatidylethanolamine (PE) biosynthesis, PA => PS => PE (M00093)

Related pathways
Glycolysis / Gluconeogenesis; Glycine, serine and threonine metabolism; Glycerolipid metabolism; Inositol phosphate metabolism; Ether lipid metabolism; Pyruvate metabolism
